One subsystem of 1078087.0 (lanl/friendlyNets), a genome-scale metabolic model of Parabacteroides sp. HGS0025: 64 reactions and 50 genes.
The model file names no subsystems; reactions are grouped by the subsystem or pathway that their identifiers have in BiGG, VMH, KEGG or MetaCyc, so a group may be only a fragment of its pathway.

1. XTP pyrophosphohydrolase, EC 3.6.1.-, 3.6.1.19, 3.6.1.66
   XTP + H2O => XMP + PPi + 2 H+  (cytosol)
   Genes: KKB46861.1

2. Xanthosine-5'-phosphate:L-glutamine amido-ligase (AMP-forming), EC 6.3.5.2
   H2O + ATP + L-Glutamine + XMP => PPi + AMP + L-Glutamate + 3 H+ + GMP  (cytosol)
   Genes: KKB52793.1 or KKB52792.1 or KKB52793.1 or KKB52792.1

3. Guanosine 5'-monophosphate phosphohydrolase, EC 3.1.3.5
   GMP + H2O => Guanosine + Phosphate  (cytosol)
   Genes: KKB46267.1

4. guanosine:phosphate alpha-D-ribosyltransferase, EC 2.4.2.1, 2.4.2.15
   Phosphate + Guanosine <=> Guanine + Ribose 1-phosphate  (cytosol)
   Genes: KKB51804.1 or KKB45255.1

5. GMP:diphosphate 5-phospho-alpha-D-ribosyltransferase, EC 2.4.2.22, 2.4.2.7, 2.4.2.8
   PRPP + Guanine => PPi + H+ + GMP  (cytosol)
   Genes: KKB52743.1

6. ATP:GMP phosphotransferase, EC 2.7.4.8
   ATP + H+ + GMP <=> ADP + GDP  (cytosol)
   Genes: KKB52815.1

7. Deoxyguanosine:orthophosphate ribosyltransferase, EC 2.4.2.1, 2.4.2.4
   Phosphate + Deoxyguanosine <=> Guanine + deoxyribose-1-phosphate  (cytosol)
   Genes: KKB51804.1 or KKB45255.1

8. Guanine aminohydrolase, EC 3.5.4.3
   H2O + H+ + Guanine => NH3 + XAN  (cytosol)
   Genes: KKB51695.1

9. Xanthosine ribohydrolase, EC 3.2.2.1, 3.2.2.8
   Xanthosine + H2O <=> D-Ribose + XAN  (cytosol)
   Genes: KKB49701.1

10. Inosine ribohydrolase, EC 3.2.2.1, 3.2.2.2, 3.2.2.8
   H2O + Inosine <=> D-Ribose + HYXN  (cytosol)
   Genes: KKB49701.1

11. Guanosine ribohydrolase, EC 3.2.2.1, 3.2.2.8
   H2O + Guanosine <=> D-Ribose + Guanine  (cytosol)
   Genes: KKB49701.1

12. IMP:diphosphate phospho-D-ribosyltransferase, EC 2.4.2.8
   PRPP + HYXN => IMP + PPi + H+  (cytosol)
   Genes: KKB52743.1

13. IMP:L-aspartate ligase (GDP-forming), EC 6.3.4.4
   GTP + L-Aspartate + IMP => Phosphate + GDP + 2 H+ + Adenylosuccinate  (cytosol)
   Genes: KKB52434.1

14. N6-(1,2-dicarboxyethyl)AMP AMP-lyase (fumarate-forming), EC 4.3.2.2
   Adenylosuccinate <=> AMP + Fumarate  (cytosol)
   Genes: KKB52332.1 or KKB52332.1

15. 1-(5'-Phosphoribosyl)-5-amino-4-(N-succinocarboxamide)-imidazole AMP-lyase, EC 4.3.2.2
   SAICAR <=> H+ + Fumarate + AICAR  (cytosol)
   Genes: KKB52332.1

16. 10-Formyltetrahydrofolate:5'-phosphoribosyl-5-amino-4-imidazolecarboxamide formyltransferase, EC 2.1.2.3
   10-Formyltetrahydrofolate + AICAR <=> Tetrahydrofolate + FAICAR  (cytosol)
   Genes: KKB52755.1 or KKB46487.1

17. 10-Formyltetrahydrofolate:5'-phosphoribosylglycinamide formyltransferase, EC 2.1.2.2
   10-Formyltetrahydrofolate + GAR <=> H+ + Tetrahydrofolate + N-Formyl-GAR  (cytosol)
   Genes: KKB46654.1

18. 5'-Phosphoribosylformylglycinamide:L-glutamine amido-ligase (ADP-forming), EC 6.3.5.3
   H2O + ATP + L-Glutamine + N-Formyl-GAR => ADP + Phosphate + L-Glutamate + H+ + 5'-Phosphoribosylformylglycinamidine  (cytosol)
   Genes: KKB47835.1 and KKB47835.1

19. 2-(Formamido)-N1-(5-phosphoribosyl)acetamidine cyclo-ligase (ADP-forming), EC 6.3.3.1
   5'-Phosphoribosylformylglycinamidine + ATP => AIR + ADP + Phosphate + H+  (cytosol)
   Genes: KKB45274.1

20. IMP 1,2-hydrolase (decyclizing), EC 2.1.2.3, 3.5.4.10
   H2O + IMP <=> FAICAR  (cytosol)
   Genes: KKB52755.1

21. Inosine 5'-monophosphate phosphohydrolase, EC 3.1.3.5, 3.1.3.99
   H2O + IMP => Phosphate + Inosine  (cytosol)
   Genes: KKB46267.1

22. inosine:phosphate alpha-D-ribosyltransferase, EC 2.4.2.1, 2.4.2.15
   Inosine + Phosphate <=> Ribose 1-phosphate + HYXN  (cytosol)
   Genes: KKB51804.1 or KKB45255.1

23. Deoxyinosine:orthophosphate ribosyltransferase, EC 2.4.2.1, 2.4.2.4
   Phosphate + Deoxyinosine <=> HYXN + deoxyribose-1-phosphate  (cytosol)
   Genes: KKB51804.1 or KKB45255.1

24. Deoxyadenosine:orthophosphate ribosyltransferase, EC 2.4.2.1
   Phosphate + Deoxyadenosine <=> deoxyribose-1-phosphate + Adenine  (cytosol)
   Genes: KKB51804.1 or KKB45255.1

25. AMP phosphoribohydrolase, EC 3.2.2.4
   H2O + AMP <=> ribose-5-phosphate + Adenine  (cytosol)
   Genes: KKB51679.1

26. Adenosine:phosphate alpha-D-ribosyltransferase, EC 2.4.2.1
   Phosphate + Adenosine <=> Adenine + Ribose 1-phosphate  (cytosol)
   Genes: KKB51804.1 or KKB45255.1

27. Xanthosine:orthophosphate ribosyltransferase, EC 2.4.2.-, 2.4.2.1
   Phosphate + Xanthosine <=> XAN + Ribose 1-phosphate  (cytosol)
   Genes: KKB51804.1 or KKB45255.1

28. XMP:pyrophosphate phosphoribosyltransferase, EC 2.4.2.22, 2.4.2.8
   PRPP + XAN => PPi + H+ + XMP  (cytosol)
   Genes: KKB50173.1

29. Xanthosine 5'-phosphate phosphohydrolase, EC 3.1.3.5
   H2O + XMP => Phosphate + Xanthosine  (cytosol)
   Genes: KKB46267.1

30. IMP:NAD+ oxidoreductase, EC 1.1.1.205
   H2O + NAD + IMP <=> NADH + H+ + XMP  (cytosol)
   Genes: KKB45801.1 or KKB52779.1

31. guanosine-3',5'-bis(diphosphate) 3'-diphosphohydrolase, EC 3.1.7.2
   Guanosine 3',5'-bis(diphosphate) + H2O => PPi + GDP  (cytosol)
   Genes: KKB47905.1

32. ATP:AMP phosphotransferase, EC 2.7.4.3
   ATP + AMP + H+ <=> 2 ADP  (cytosol)
   Genes: KKB52744.1

33. 2'-Deoxyguanosine 5'-triphosphate:oxydized-thioredoxin 2'-oxidoreductase, EC 1.17.4.2
   GTP + trdrd => H2O + dGTP + trdox  (cytosol)
   Genes: KKB54410.1

34. dGTP:pyruvate 2-O-phosphotransferase, EC 2.7.1.40
   dGTP + Pyruvate <=> dGDP + Phosphoenolpyruvate + H+  (cytosol)
   Genes: KKB46518.1

35. dATP:pyruvate 2-O-phosphotransferase, EC 2.7.1.40
   Pyruvate + dATP <=> Phosphoenolpyruvate + H+ + dADP  (cytosol)
   Genes: KKB46518.1

36. ATP:dAMP phosphotransferase, EC 2.7.4.11, 2.7.4.3
   dAMP + ATP + H+ <=> ADP + dADP  (cytosol)
   Genes: KKB52744.1

37. ATP:dADP phosphotransferase, EC 2.7.4.6
   ATP + dADP <=> ADP + dATP  (cytosol)
   Genes: KKB52877.1

38. ATP:(d)GMP phosphotransferase, EC 2.7.4.12, 2.7.4.8
   ATP + H+ + dGMP <=> ADP + dGDP  (cytosol)
   Genes: KKB52815.1

39. ATP:dGDP phosphotransferase, EC 2.7.4.6
   ATP + dGDP <=> ADP + dGTP  (cytosol)
   Genes: KKB52877.1

40. 2'-Deoxyguanosine 5'-triphosphate diphosphohydrolase, EC 3.6.1.-, 3.6.1.19
   H2O + dGTP => PPi + 2 H+ + dGMP  (cytosol)
   Genes: KKB52448.1

41. 2'-Deoxyguanosine 5'-monophosphate phosphohydrolase, EC 3.1.3.5
   dGMP + H2O => Deoxyguanosine + Phosphate  (cytosol)
   Genes: KKB46267.1

42. 5-phosphoribosylamine:diphosphate phospho-alpha-D-ribosyltransferase (glutamate-amidating), EC 2.4.2.14
   H2O + L-Glutamine + PRPP => 5-Phosphoribosylamine + PPi + L-Glutamate + H+  (cytosol)
   Genes: KKB49797.1 or KKB49969.1

43. 5-Phospho-D-ribosylamine:glycine ligase (ADP-forming), EC 6.3.4.13
   ATP + Glycine + 5-Phosphoribosylamine => ADP + Phosphate + H+ + GAR  (cytosol)
   Genes: KKB47031.1

44. ATP:GDP phosphotransferase, EC 2.7.4.6
   ATP + GDP <=> ADP + GTP  (cytosol)
   Genes: KKB52877.1

45. Adenosine 5'-monophosphate phosphohydrolase, EC 3.1.3.5
   H2O + AMP => Phosphate + Adenosine  (cytosol)
   Genes: KKB46267.1

46. 5-carboxyamino-1-(5-phospho-D-ribosyl)imidazole carboxymutase, EC 5.4.99.18
   5-phosphoribosyl-5-carboxyaminoimidazole <=> 5'-Phosphoribosyl-4-carboxy-5-aminoimidazole  (cytosol)
   Genes: KKB47144.1

47. 1-(5-Phosphoribosyl)-5-amino-4-carboxyimidazole:L-aspartate ligase (ADP-forming), EC 6.3.2.6
   5'-Phosphoribosyl-4-carboxy-5-aminoimidazole + ATP + L-Aspartate => SAICAR + ADP + Phosphate + H+  (cytosol)
   Genes: KKB49077.1

48. ATP:IDP phosphotransferase, EC 2.7.4.6
   IDP + ATP <=> ADP + ITP  (cytosol)
   Genes: KKB52877.1

49. Inosine 5'-triphosphate pyrophosphohydrolase, EC 3.6.1.-, 3.6.1.19, 3.6.1.8
   ITP + H2O => PPi + 2 H+ + IMP  (cytosol)
   Genes: KKB46861.1

50. ADPribose ribophosphohydrolase, EC 3.6.1.-, 3.6.1.13, 3.6.1.21
   ADPribose + H2O => AMP + 2 H+ + ribose-5-phosphate  (cytosol)
   Genes: KKB51724.1

51. ATP:sulfate adenylyltransferase, EC 2.7.7.4
   ATP + Sulfate => PPi + APS  (cytosol)
   Genes: KKB51749.1 or KKB51748.1

52. ATP:adenylylsulfate 3'-phosphotransferase, EC 2.7.1.25
   ATP + APS => 3-phosphoadenylylsulfate + ADP + H+  (cytosol)
   Genes: KKB51750.1

53. GTP:pyruvate 2-O-phosphotransferase, EC 2.7.1.40
   Pyruvate + GTP => GDP + Phosphoenolpyruvate + H+  (cytosol)
   Genes: KKB46518.1

54. ATP:GTP 3'-diphosphotransferase, EC 2.7.6.5
   ATP + GTP => Guanosine 5'-triphosphate,3'-diphosphate + AMP + 2 H+  (cytosol)
   Genes: KKB47905.1 or KKB52520.1

55. ATP diphosphate-lyase (cyclizing; 3',5'-cyclic-AMP-forming), EC 4.6.1.1
   ATP => cAMP + PPi + H+  (cytosol)
   Genes: KKB50056.1

56. GTP phosphohydrolase (vesicle-releasing), EC 3.6.1.15, 3.6.1.5, 3.6.5.1
   H2O + GTP => Phosphate + GDP + H+  (cytosol)
   Genes: KKB46397.1 or KKB51891.1

57. 2'-Deoxyadenosine 5'-monophosphate phosphohydrolase, EC 3.1.3.5
   H2O + dAMP => Phosphate + Deoxyadenosine  (cytosol)
   Genes: KKB46267.1

58. GTP diphosphohydrolase (diphosphate-forming), EC 3.6.1.19, 3.6.1.8
   H2O + GTP => PPi + 2 H+ + GMP  (cytosol)
   Genes: KKB52448.1

59. 2'-Deoxyguanosine 5'-diphosphate:oxidized-thioredoxin 2'-oxidoreductase, EC 1.17.4.1
   GDP + trdrd => H2O + dGDP + trdox  (cytosol)
   Genes: KKB52615.1 or KKB53059.1 or KKB52111.1 or KKB53078.1 or KKB45236.1 or KKB50968.1 or KKB51855.1 or KKB50731.1 or KKB45149.1 or KKB49074.1

60. ATP diphosphohydrolase (diphosphate-forming), EC 3.6.1.8
   H2O + ATP => PPi + AMP + 2 H+  (cytosol)
   Genes: KKB52448.1

61. ATP:dIDP phosphotransferase, EC 2.7.4.6
   dIDP + ATP <=> ADP + dITP  (cytosol)
   Genes: KKB52877.1

62. 2'-Deoxyinosine-5'-triphosphate pyrophosphohydrolase, EC 3.6.1.-, 3.6.1.19
   dITP + H2O => dIMP + PPi + 2 H+  (cytosol)
   Genes: KKB46861.1

63. 2'-Deoxyadenosine 5'-triphosphate:oxydized-thioredoxin 2'-oxidoreductase, EC 1.17.4.2
   ATP + trdrd => H2O + dATP + trdox  (cytosol)
   Genes: KKB54410.1

64. rxn04457
   5-Hydroxy-2-oxo-4-ureido-2,5-dihydro-1H-imidazole-5-carboxylate => (R)-Allantoin + CO2  (cytosol)

Genes: KKB52743.1, KKB51804.1, KKB45255.1, KKB52332.1, KKB46861.1, KKB51750.1, KKB47905.1, KKB52744.1, KKB46267.1, KKB51679.1, KKB46518.1, KKB52793.1, KKB52792.1, KKB54410.1, KKB49701.1, KKB49797.1, KKB49969.1, KKB52877.1, KKB52434.1, KKB52815.1, KKB49077.1, KKB50173.1, KKB52755.1, KKB47144.1, KKB51724.1, KKB47031.1, KKB51749.1, KKB51748.1, KKB52520.1, KKB50056.1, KKB45274.1, KKB46487.1, KKB45801.1, KKB52779.1, KKB46397.1, KKB51891.1, KKB52448.1, KKB47835.1, KKB52615.1, KKB53059.1, KKB52111.1, KKB53078.1, KKB45236.1, KKB50968.1, KKB51855.1, KKB50731.1, KKB45149.1, KKB49074.1, KKB51695.1, KKB46654.1

Subsystem: Purine metabolism